Clostridioides_4 (cgj-tang/MAMBO_MCMC_run): Glycine, serine and threonine metabolism
Organism: Clostridioides difficile BI1
22 reactions and 35 genes.
The model file names no subsystems; reactions are grouped by the subsystem or pathway that their identifiers have in BiGG, VMH, KEGG or MetaCyc, so a group may be only a fragment of its pathway.

1. ATP:L-aspartate 4-phosphotransferase, EC 2.7.2.4
   ATP + L-Aspartate <=> ADP + 4-Phospho-L-aspartate  (cytosol_0)
   Genes: ((fig|699034.5.peg.2050) or (fig|699034.5.peg.1254)) or (fig|699034.5.peg.2030)

2. L-Aspartate-4-semialdehyde:NADP+ oxidoreductase (phosphorylating), EC 1.2.1.11
   NADPH + H+ + 4-Phospho-L-aspartate => NADP + Phosphate + L-Aspartate4-semialdehyde  (cytosol_0)
   Genes: (fig|699034.5.peg.3250) or (fig|699034.5.peg.3250)

3. L-Homoserine:NAD+ oxidoreductase, EC 1.1.1.3
   NAD + L-Homoserine <=> NADH + H+ + L-Aspartate4-semialdehyde  (cytosol_0)
   Genes: ((fig|699034.5.peg.1079) or (fig|699034.5.peg.1605) or (fig|699034.5.peg.2414)) or ((fig|699034.5.peg.2414) or (fig|699034.5.peg.1079) or (fig|699034.5.peg.1605))

4. L-Homoserine:NADP+ oxidoreductase, EC 1.1.1.3
   NADP + L-Homoserine <=> NADPH + H+ + L-Aspartate4-semialdehyde  (cytosol_0)
   Genes: ((fig|699034.5.peg.2414) or (fig|699034.5.peg.1605) or (fig|699034.5.peg.1079)) or ((fig|699034.5.peg.1079) or (fig|699034.5.peg.1605) or (fig|699034.5.peg.2414))

5. ATP:(R)-glycerate 3-phosphotransferase, EC 2.7.1.31
   ATP + Glycerate <=> ADP + H+ + 3-Phosphoglycerate  (cytosol_0)
   Genes: (fig|699034.5.peg.3054) or (fig|699034.5.peg.1286)

6. 3-Phospho-D-glycerate:NAD+ 2-oxidoreductase, EC 1.1.1.95
   NAD + 3-Phosphoglycerate <=> NADH + H+ + 3-Phosphonooxypyruvate  (cytosol_0)
   Genes: (fig|699034.5.peg.917) or (fig|699034.5.peg.3340)

7. ATP:L-homoserine O-phosphotransferase, EC 2.7.1.39
   ATP + L-Homoserine <=> ADP + H+ + O-Phospho-L-homoserine  (cytosol_0)
   Genes: fig|699034.5.peg.2119

8. O phospho L homoserine phosphate lyase adding waterL threonine forming, EC 4.2.3.1, 4.2.99.2
   H2O + O-Phospho-L-homoserine => Phosphate + L-Threonine  (cytosol_0)
   Genes: fig|699034.5.peg.2118

9. L threonine ammonia lyase 2 oxobutanoate forming, EC 4.3.1.19
   L-Threonine => NH3 + 2-Oxobutyrate  (cytosol_0)
   Genes: fig|699034.5.peg.2519

10. L-Threonine:NAD+ oxidoreductase, EC 1.1.1.103
   NAD + L-Threonine <=> NADH + H+ + L-2-Amino-acetoacetate  (cytosol_0)
   Genes: (fig|699034.5.peg.1830) or (fig|699034.5.peg.1830)

11. L threonine acetaldehyde lyase glycine forming, EC 4.1.2.5
   L-Threonine <=> Glycine + Acetaldehyde  (cytosol_0)
   Genes: fig|699034.5.peg.2595

12. 5,10-Methylenetetrahydrofolate:glycine hydroxymethyltransferase, EC 2.1.2.1
   H2O + Glycine + 5-10-Methylenetetrahydrofolate <=> L-Serine + Tetrahydrofolate  (cytosol_0)
   Genes: (fig|699034.5.peg.2851) or (fig|699034.5.peg.2734)

13. L-serine ammonia-lyase, EC 4.2.1.13, 4.3.1.17, 4.3.1.19
   L-Serine => NH3 + Pyruvate  (cytosol_0)
   Genes: (fig|699034.5.peg.3248) and (fig|699034.5.peg.3248)

14. L-Serine:pyruvate aminotransferase, EC 2.6.1.51
   Pyruvate + L-Serine <=> L-Alanine + Hydroxypyruvate  (cytosol_0)
   Genes: (fig|699034.5.peg.916) and unknown gene

15. L serine hydro lyase adding 1 C indol 3 ylglycerol 3 phosphate L tryptophan and glyceraldehyde 3 phosphate forming, EC 4.2.1.20
   L-Serine + Indoleglycerol phosphate => H2O + L-Tryptophan + Glyceraldehyde3-phosphate  (cytosol_0)
   Genes: fig|699034.5.peg.3414

16. S aminomethyldihydrolipoylprotein 6S tetrahydrofolate aminomethyltransferase ammonia forming, EC 2.1.2.10
   Tetrahydrofolate + S-Aminomethyldihydrolipoylprotein => NH3 + 5-10-Methylenetetrahydrofolate + Dihydrolipolprotein  (cytosol_0)
   Genes: ((fig|699034.5.peg.1685) and (fig|699034.5.peg.716)) or (fig|699034.5.peg.240)

17. dihydrolipoylprotein:NAD+ oxidoreductase, EC 1.8.1.4
   NAD + Dihydrolipolprotein <=> NADH + H+ + Lipoylprotein  (cytosol_0)
   Genes: (fig|699034.5.peg.710) or ((fig|699034.5.peg.716) and unknown gene) or ((fig|699034.5.peg.716) and (fig|699034.5.peg.1686) and unknown gene)

18. glycine lipoylprotein oxidoreductase decarboxylating and acceptor aminomethylating, EC 1.4.4.2
   Glycine + H+ + Lipoylprotein => CO2 + S-Aminomethyldihydrolipoylprotein  (cytosol_0)
   Genes: fig|699034.5.peg.1686

19. L-Arginine:glycine amidinotransferase, EC 2.1.4.1
   Glycine + L-Arginine <=> Ornithine + Glycocyamine  (cytosol_0)
   Genes: (fig|699034.5.peg.2107) or (fig|699034.5.peg.2320) or (fig|699034.5.peg.3077)

20. O phospho L serine phosphohydrolase, EC 3.1.3.3
   H2O + phosphoserine => Phosphate + L-Serine  (cytosol_0)
   Genes: (fig|699034.5.peg.905) or (fig|699034.5.peg.342)

21. rxn12191, EC 1.1.1.-, 1.1.1.1
   NADP + Choline <=> NADPH + H+ + Betaine aldehyde  (cytosol_0)
   Genes: (fig|699034.5.peg.370) or (fig|699034.5.peg.2971) or (fig|699034.5.peg.3076) or (fig|699034.5.peg.2928)

22. choline dehydrogenase, EC 1.1.1.1
   NAD + Choline <=> NADH + H+ + Betaine aldehyde  (cytosol_0)
   Genes: (fig|699034.5.peg.370) or (fig|699034.5.peg.3076) or (fig|699034.5.peg.2971) or (fig|699034.5.peg.2928)

Genes: fig|699034.5.peg.3248, fig|699034.5.peg.710, fig|699034.5.peg.716, fig|699034.5.peg.1686, fig|699034.5.peg.2050, fig|699034.5.peg.1254, fig|699034.5.peg.2030, fig|699034.5.peg.3054, fig|699034.5.peg.1286, fig|699034.5.peg.2851, fig|699034.5.peg.2734, fig|699034.5.peg.1079, fig|699034.5.peg.1605, fig|699034.5.peg.2414, fig|699034.5.peg.3250, fig|699034.5.peg.2519, fig|699034.5.peg.916, fig|699034.5.peg.2119, fig|699034.5.peg.2107, fig|699034.5.peg.2320, fig|699034.5.peg.3077, fig|699034.5.peg.905, fig|699034.5.peg.342, fig|699034.5.peg.370, fig|699034.5.peg.2971, fig|699034.5.peg.3076, fig|699034.5.peg.2928, fig|699034.5.peg.2118, fig|699034.5.peg.917, fig|699034.5.peg.3340, fig|699034.5.peg.1685, fig|699034.5.peg.240, fig|699034.5.peg.1830, fig|699034.5.peg.2595, fig|699034.5.peg.3414